lane122s000604_bin.2.o (franciscozorrilla/soil_auxo): Inorganic Ion Transport and Metabolism
Organism: an organism or community that the file does not name
26 reactions and 16 genes.
The model file names no subsystems; reactions are grouped by the subsystem or pathway that their identifiers have in BiGG, VMH, KEGG or MetaCyc, so a group may be only a fragment of its pathway.

- 2 Chloride [cytosol] + H+ [periplasm] => 2 Chloride [periplasm] + H+ [cytosol]. Chloride transport out via proton antiport (2:1) (periplasm), encoded by k141_129999_flag_1_multi_2_0000_len_3913_3.
- Co2+ [cytosol] + H+ [periplasm] => Co2+ [periplasm] + H+ [cytosol]. Cobalt (Co+2) transport out via proton antiport (periplasm), encoded by k141_295261_flag_1_multi_1_0000_len_1666_2 or k141_89832_flag_1_multi_3_0000_len_1903_2.
- 4 Cu+ + 4 H+ + O2 => 4 Copper + 2 H2O in the periplasm. Cuprous Oxidase (Cu+1) (EC 1.16.3), encoded by k141_40832_flag_1_multi_2_0000_len_2495_3.
- Hydrogen sulfide + 2 O2 => 2 H+ + Sulfate in the cytosol. Hydrogen sulfide oxidation, spontaneous (no gene).
- H+ [periplasm] + Mercury charged 2 [cytosol] => H+ [cytosol] + Mercury charged 2 [periplasm]. Mercury (Hg+2) transport out via proton antiport (periplasm), encoded by k141_295261_flag_1_multi_1_0000_len_1666_2.
- 2 H+ [periplasm] + Sodium [cytosol] => 2 H+ [cytosol] + Sodium [periplasm]. Sodium proton antiporter (H:NA is 2) (periplasm), encoded by k141_63703_flag_1_multi_1_0000_len_1910_1.
- Ammonium [periplasm] <=> Ammonium [cytosol]. Ammonia reversible transport (periplasm), spontaneous (no gene).
- O2 [periplasm] <=> O2 [cytosol]. O2 transport via diffusion (periplasm), spontaneous (no gene).
- ATP [cytosol] + H2O [cytosol] + Phosphate [periplasm] => ADP [cytosol] + H+ [cytosol] + 2 Phosphate [cytosol]. Phosphate transport via ABC system (uptake, periplasm) (EC 3.6.3.27), encoded by k141_90162_flag_1_multi_1_0000_len_1925_1.
- ATP [cytosol] + H2O [cytosol] + Salmochelin-S4-Fe-III [periplasm] => ADP [cytosol] + H+ [cytosol] + Phosphate [cytosol] + Salmochelin-S4-Fe-III [cytosol]. Salmochelin S4 Fe III transport via ABC system periplasm, no gene assigned.
- Reduced riboflavin + 2 Salmochelin-S4-Fe-III => 2 Fe2+ + 4 H+ + Riboflavin C17H20N4O6 + 2 Salmochelin-S4 in the cytosol. Salmochelin S4 Fe III reduction Fe III unloading, no gene assigned.
- Fe2+ [cytosol] + H+ [periplasm] => Fe2+ [periplasm] + H+ [cytosol]. Iron (Fe+2) transport out via proton antiport (periplasm), encoded by k141_295261_flag_1_multi_1_0000_len_1666_2.
- ATP [cytosol] + Fe2+ [periplasm] + H2O [cytosol] => ADP [cytosol] + Fe2+ [cytosol] + H+ [cytosol] + Phosphate [cytosol]. Iron (II) transport via ABC system (periplasm), encoded by k141_210320_flag_1_multi_2_5170_len_4406_6 or k141_78922_flag_0_multi_3_0000_len_6926_4.
- 4 Fe2+ + 4 H+ + O2 => 4 Iron (Fe3+) + 2 H2O in the periplasm. Ferroxidase (EC 1.16.3.1), encoded by k141_40832_flag_1_multi_2_0000_len_2495_3.
- H+ [periplasm] + Salmochelin-S4 [periplasm] => H+ [cytosol] + Salmochelin-S4 [extracellular space]. Salmochelin S4 transport secretion periplasm, no gene assigned.
- ATP [cytosol] + H2O [cytosol] + Thiosulfate [periplasm] => ADP [cytosol] + H+ [cytosol] + Phosphate [cytosol] + Thiosulfate [cytosol]. Thiosulfate transport via ABC system (periplasm) (EC 3.6.3.25), encoded by k141_155596_flag_1_multi_1_0000_len_1643_2.
- Cadmium [cytosol] + H+ [periplasm] => Cadmium [periplasm] + H+ [cytosol]. Cadmium (Cd+2) transport out via proton antiport (periplasm), encoded by k141_295261_flag_1_multi_1_0000_len_1666_2 or k141_89832_flag_1_multi_3_0000_len_1903_2.
- Cadmium [periplasm] => Cadmium [cytosol]. Cadmium (+2) transport in via permease (no H+), no gene assigned.
- H+ [periplasm] + Potassium [periplasm] => H+ [cytosol] + Potassium [cytosol]. Potassium transport in via proton symport (periplasm), encoded by k141_356632_flag_1_multi_3_0000_len_2093_2 or k141_530183_flag_0_multi_1_9971_len_4209_7.
- H+ [periplasm] + Potassium [cytosol] => H+ [cytosol] + Potassium [periplasm]. Potassium transport out via proton antiport (periplasm), no gene assigned.
- H+ [periplasm] + Manganese [cytosol] => H+ [cytosol] + Manganese [periplasm]. Manganese (Mn+2) transport out via proton antiport (periplasm), encoded by k141_295261_flag_1_multi_1_0000_len_1666_2 or k141_89832_flag_1_multi_3_0000_len_1903_2.
- ATP [cytosol] + H2O [cytosol] + Manganese [periplasm] => ADP [cytosol] + H+ [cytosol] + Manganese [cytosol] + Phosphate [cytosol]. Manganese Mn2 transport via ABC system periplasm (EC 3.6.3.35), encoded by k141_442307_flag_1_multi_1_9965_len_10412_5 and k141_442307_flag_1_multi_1_9965_len_10412_6 and k141_442307_flag_1_multi_1_9965_len_10412_7.
- H+ [periplasm] + Nickel [cytosol] => H+ [cytosol] + Nickel [periplasm]. Nickle (Ni+2) transport out via proton antiport (periplasm), encoded by k141_295261_flag_1_multi_1_0000_len_1666_2 or k141_89832_flag_1_multi_3_0000_len_1903_2.
- ATP [cytosol] + H2O [cytosol] + Nickel [periplasm] => ADP [cytosol] + H+ [cytosol] + Nickel [cytosol] + Phosphate [cytosol]. Nickel transport via ABC system (uptake, periplasm) (EC 3.6.3.24), encoded by k141_108423_flag_1_multi_3_0000_len_4247_3 or k141_292171_flag_1_multi_2_0000_len_3032_2.
- H+ [periplasm] + Zinc [cytosol] => H+ [cytosol] + Zinc [periplasm]. Zinc (Zn+2) transport out via proton antiport (periplasm), encoded by k141_295261_flag_1_multi_1_0000_len_1666_2 or k141_89832_flag_1_multi_3_0000_len_1903_2.
- ATP [cytosol] + H2O [cytosol] + Zinc [periplasm] => ADP [cytosol] + H+ [cytosol] + Phosphate [cytosol] + Zinc [cytosol]. Zinc (Zn+2) transport via ABC system (periplasm) (EC 3.6.3.5), encoded by k141_155596_flag_1_multi_1_0000_len_1643_2 or (k141_442307_flag_1_multi_1_9965_len_10412_5 and k141_442307_flag_1_multi_1_9965_len_10412_6 and k141_442307_flag_1_multi_1_9965_len_10412_7).